Thiamine Metabolism in an organism or community that the file does not name
Subsystem of (bigg2-saur)-(iSB619).seqplus (SystemsBioinformatics/metadraft), a genome-scale metabolic model of an organism or community that the file does not name. It holds 3 reactions and 4 genes.

reaction | equation | compartment | EC | gene rule | PMID
Hydroxyethylthiazole kinase | 4-Methyl-5-(2-hydroxyethyl)-thiazole + ATP => ADP + H+ + 4-Methyl-5-(2-phosphoethyl)-thiazole | cytosol | 2.7.1.50 | SA_RS10905 | -
Thiamine-phosphate diphosphorylase | 4-Methyl-5-(2-phosphoethyl)-thiazole + H+ + 2-Methyl-4-amino-5-hydroxymethylpyrimidine diphosphate => Diphosphate + Thiamin monophosphate | cytosol | 2.5.1.3 | SA_RS10900 | -
Phosphomethylpyrimidine kinase | ATP + 4-Amino-2-methyl-5-phosphomethylpyrimidine => ADP + 2-Methyl-4-amino-5-hydroxymethylpyrimidine diphosphate | cytosol | 2.7.4.7 | SA_RS03115 or SA_RS10910 | -